A KEGG organism pathway
Organism: Campylobacter lanienae (Prokaryotes > Bacteria > Campylobacterota > Campylobacter)
The steps and any description are KEGG's general ones. This genome's genes are matched to them by orthology.

Reaction sequence 1
(1) Pyruvate => (S)-2-Acetolactate. (S)-2-Acetolactate + CO2 <=> 2 Pyruvate (R00226, EC 2.2.1.6). Catalysed by acetolactate synthase I/II/III large subunit: ilvI (CLAN_0809); acetolactate synthase I/III small subunit: ilvH (CLAN_0808).
(2) (S)-2-Acetolactate <=> 3-Hydroxy-3-methyl-2-oxobutanoic acid (R05071, EC 1.1.1.86). Catalysed by ketol-acid reductoisomerase: ilvC (CLAN_0721).
(3) 3-Hydroxy-3-methyl-2-oxobutanoic acid => (R)-2,3-Dihydroxy-3-methylbutanoate. (R)-2,3-Dihydroxy-3-methylbutanoate + NADP+ <=> 3-Hydroxy-3-methyl-2-oxobutanoic acid + NADPH + H+ (R04440, EC 1.1.1.86). Catalysed by ketol-acid reductoisomerase: ilvC.
Alternative to steps 2-3: (S)-2-Acetolactate => (R)-2,3-Dihydroxy-3-methylbutanoate. (R)-2,3-Dihydroxy-3-methylbutanoate + NADP+ <=> (S)-2-Acetolactate + NADPH + H+ (R04439, EC 1.1.1.86). Catalysed by ketol-acid reductoisomerase: ilvC.
(4) (R)-2,3-Dihydroxy-3-methylbutanoate => 3-Methyl-2-oxobutanoic acid. (R)-2,3-Dihydroxy-3-methylbutanoate <=> 3-Methyl-2-oxobutanoic acid + H2O (R04441, EC 4.2.1.9). Catalysed by dihydroxy-acid dehydratase: ilvD (CLAN_1458).
(5) 3-Methyl-2-oxobutanoic acid <=> L-Valine. L-Valine + 2-Oxoglutarate <=> 3-Methyl-2-oxobutanoic acid + L-Glutamate (R01214, EC 2.6.1.42). Catalysed by branched-chain amino acid aminotransferase: ilvE (CLAN_0195).
(6) New starting compound: 2-Oxobutanoate => (S)-2-Aceto-2-hydroxybutanoate. Pyruvate + 2-Oxobutanoate <=> (S)-2-Aceto-2-hydroxybutanoate + CO2 (R08648, EC 2.2.1.6). Catalysed by acetolactate synthase I/II/III large subunit: ilvI; acetolactate synthase I/III small subunit: ilvH.
(7) (S)-2-Aceto-2-hydroxybutanoate <=> (R)-3-Hydroxy-3-methyl-2-oxopentanoate (R05069, EC 1.1.1.86). Catalysed by ketol-acid reductoisomerase: ilvC.
(8) (R)-3-Hydroxy-3-methyl-2-oxopentanoate => (R)-2,3-Dihydroxy-3-methylpentanoate. (R)-2,3-Dihydroxy-3-methylpentanoate + NADP+ <=> (R)-3-Hydroxy-3-methyl-2-oxopentanoate + NADPH + H+ (R05068, EC 1.1.1.86). Catalysed by ketol-acid reductoisomerase: ilvC.
(9) (R)-2,3-Dihydroxy-3-methylpentanoate => (S)-3-Methyl-2-oxopentanoic acid. (R)-2,3-Dihydroxy-3-methylpentanoate <=> (S)-3-Methyl-2-oxopentanoic acid + H2O (R05070, EC 4.2.1.9). Catalysed by dihydroxy-acid dehydratase: ilvD.
(10) (S)-3-Methyl-2-oxopentanoic acid <=> L-Isoleucine. L-Isoleucine + 2-Oxoglutarate <=> (S)-3-Methyl-2-oxopentanoic acid + L-Glutamate (R02199, EC 2.6.1.42). Catalysed by branched-chain amino acid aminotransferase: ilvE.

Reaction sequence 2
(1) L-Aspartate => 4-Phospho-L-aspartate. ATP + L-Aspartate <=> ADP + 4-Phospho-L-aspartate (R00480, EC 2.7.2.4). Catalysed by aspartate kinase: lysC (CLAN_0877).
(2) 4-Phospho-L-aspartate => L-Aspartate 4-semialdehyde. L-Aspartate 4-semialdehyde + Orthophosphate + NADP+ <=> 4-Phospho-L-aspartate + NADPH + H+ (R02291, EC 1.2.1.11). Catalysed by aspartate-semialdehyde dehydrogenase: asd (CLAN_0363).
(3) L-Aspartate 4-semialdehyde => (2S,4S)-4-Hydroxy-2,3,4,5-tetrahydrodipicolinate. L-Aspartate 4-semialdehyde + Pyruvate <=> (2S,4S)-4-Hydroxy-2,3,4,5-tetrahydrodipicolinate + H2O (R10147, EC 4.3.3.7). Catalysed by 4-hydroxy-tetrahydrodipicolinate synthase: dapA (CLAN_0895).
(4) (2S,4S)-4-Hydroxy-2,3,4,5-tetrahydrodipicolinate => 2,3,4,5-Tetrahydrodipicolinate. 2,3,4,5-Tetrahydrodipicolinate + NAD+ + H2O <=> (2S,4S)-4-Hydroxy-2,3,4,5-tetrahydrodipicolinate + NADH + H+ (R04198, EC 1.17.1.8). Catalysed by 4-hydroxy-tetrahydrodipicolinate reductase: dapB (CLAN_1342). Alternatively: 2,3,4,5-Tetrahydrodipicolinate + NADP+ + H2O <=> (2S,4S)-4-Hydroxy-2,3,4,5-tetrahydrodipicolinate + NADPH + H+ (R04199, EC 1.17.1.8). Catalysed by 4-hydroxy-tetrahydrodipicolinate reductase: dapB.
(5) 2,3,4,5-Tetrahydrodipicolinate => N-Succinyl-2-L-amino-6-oxoheptanedioate. Succinyl-CoA + 2,3,4,5-Tetrahydrodipicolinate + H2O <=> CoA + N-Succinyl-2-L-amino-6-oxoheptanedioate (R04365, EC 2.3.1.117). Catalysed by 2,3,4,5-tetrahydropyridine-2,6-dicarboxylate N-succinyltransferase: dapD (CLAN_1337).
(6) N-Succinyl-2-L-amino-6-oxoheptanedioate => N-Succinyl-LL-2,6-diaminoheptanedioate. N-Succinyl-LL-2,6-diaminoheptanedioate + 2-Oxoglutarate <=> N-Succinyl-2-L-amino-6-oxoheptanedioate + L-Glutamate (R04475, EC 2.6.1.17). Catalysed by acetylornithine/N-succinyldiaminopimelate aminotransferase: argD (CLAN_0843).
(7) N-Succinyl-LL-2,6-diaminoheptanedioate => LL-2,6-Diaminoheptanedioate. N-Succinyl-LL-2,6-diaminoheptanedioate + H2O <=> Succinate + LL-2,6-Diaminoheptanedioate (R02734, EC 3.5.1.18). Catalysed by succinyl-diaminopimelate desuccinylase: dapE (CLAN_0955).
(8) LL-2,6-Diaminoheptanedioate <=> meso-2,6-Diaminoheptanedioate (R02735, EC 5.1.1.7). Catalysed by diaminopimelate epimerase: dapF (CLAN_1495).
(9) meso-2,6-Diaminoheptanedioate => L-Lysine. meso-2,6-Diaminoheptanedioate <=> L-Lysine + CO2 (R00451, EC 4.1.1.20). Catalysed by diaminopimelate decarboxylase: lysA (CLAN_0349).

Reaction sequence 3
(1) 5-Phospho-alpha-D-ribose 1-diphosphate => 1-(5-Phospho-D-ribosyl)-ATP. 1-(5-Phospho-D-ribosyl)-ATP + Diphosphate <=> ATP + 5-Phospho-alpha-D-ribose 1-diphosphate (R01071, EC 2.4.2.17). Catalysed by ATP phosphoribosyltransferase: hisG(S) (CLAN_0696).
(2) 1-(5-Phospho-D-ribosyl)-ATP => Phosphoribosyl-AMP. 1-(5-Phospho-D-ribosyl)-ATP + H2O <=> Phosphoribosyl-AMP + Diphosphate (R04035, EC 3.6.1.31). Catalysed by phosphoribosyl-AMP cyclohydrolase / phosphoribosyl-ATP pyrophosphohydrolase: hisIE (CLAN_0197).
(3) Phosphoribosyl-AMP => 5-(5-Phospho-D-ribosylaminoformimino)-1-(5-phosphoribosyl)-imidazole-4-carboxamide. Phosphoribosyl-AMP + H2O <=> 5-(5-Phospho-D-ribosylaminoformimino)-1-(5-phosphoribosyl)-imidazole-4-carboxamide (R04037, EC 3.5.4.19). Catalysed by phosphoribosyl-AMP cyclohydrolase / phosphoribosyl-ATP pyrophosphohydrolase: hisIE.
(4) 5-(5-Phospho-D-ribosylaminoformimino)-1-(5-phosphoribosyl)-imidazole-4-carboxamide <=> N-(5'-Phospho-D-1'-ribulosylformimino)-5-amino-1-(5''-phospho-D-ribosyl)-4-imidazolecarboxamide (R04640, EC 5.3.1.16). Catalysed by phosphoribosylformimino-5-aminoimidazole carboxamide ribotide isomerase: hisA (CLAN_1152).
(5) N-(5'-Phospho-D-1'-ribulosylformimino)-5-amino-1-(5''-phospho-D-ribosyl)-4-imidazolecarboxamide => D-erythro-1-(Imidazol-4-yl)glycerol 3-phosphate. N-(5'-Phospho-D-1'-ribulosylformimino)-5-amino-1-(5''-phospho-D-ribosyl)-4-imidazolecarboxamide + L-Glutamine <=> D-erythro-1-(Imidazol-4-yl)glycerol 3-phosphate + 1-(5'-Phosphoribosyl)-5-amino-4-imidazolecarboxamide + L-Glutamate (R04558, EC 4.3.2.10). Catalysed by imidazole glycerol-phosphate synthase subunit HisF: hisF (CLAN_1633); imidazole glycerol-phosphate synthase subunit HisH: hisH (CLAN_1153).
(6) D-erythro-1-(Imidazol-4-yl)glycerol 3-phosphate => 3-(Imidazol-4-yl)-2-oxopropyl phosphate. D-erythro-1-(Imidazol-4-yl)glycerol 3-phosphate <=> 3-(Imidazol-4-yl)-2-oxopropyl phosphate + H2O (R03457, EC 4.2.1.19). Catalysed by imidazoleglycerol-phosphate dehydratase: hisB (CLAN_1050).
(7) 3-(Imidazol-4-yl)-2-oxopropyl phosphate => L-Histidinol phosphate. L-Histidinol phosphate + 2-Oxoglutarate <=> 3-(Imidazol-4-yl)-2-oxopropyl phosphate + L-Glutamate (R03243, EC 2.6.1.9). Catalysed by histidinol-phosphate aminotransferase: hisC (CLAN_0346).
(8) L-Histidinol phosphate => L-Histidinol. L-Histidinol phosphate + H2O <=> L-Histidinol + Orthophosphate (R03013, EC 3.1.3.15). Catalysed by histidinol-phosphatase (PHP family): hisJ (CLAN_0838).
(9) L-Histidinol => L-Histidinal. L-Histidinol + NAD+ <=> L-Histidinal + NADH + H+ (R03012, EC 1.1.1.23). Catalysed by histidinol dehydrogenase: hisD (CLAN_0969).
(10) L-Histidinal => L-Histidine. L-Histidinal + H2O + NAD+ <=> L-Histidine + NADH + H+ (R01163, EC 1.1.1.23). Catalysed by histidinol dehydrogenase: hisD.

Reaction sequence 4
(1) Phosphoenolpyruvate + D-Erythrose 4-phosphate => 2-Dehydro-3-deoxy-D-arabino-heptonate 7-phosphate. Phosphoenolpyruvate + D-Erythrose 4-phosphate + H2O <=> 2-Dehydro-3-deoxy-D-arabino-heptonate 7-phosphate + Orthophosphate (R01826, EC 2.5.1.54). Catalysed by 3-deoxy-7-phosphoheptulonate synthase: aroG (CLAN_0692).
(2) 2-Dehydro-3-deoxy-D-arabino-heptonate 7-phosphate => 3-Dehydroquinate. 2-Dehydro-3-deoxy-D-arabino-heptonate 7-phosphate <=> 3-Dehydroquinate + Orthophosphate (R03083, EC 4.2.3.4). Catalysed by 3-dehydroquinate synthase: aroB (CLAN_0785).
(3) 3-Dehydroquinate => 3-Dehydroshikimate. 3-Dehydroquinate <=> 3-Dehydroshikimate + H2O (R03084, EC 4.2.1.10). Catalysed by 3-dehydroquinate dehydratase II: aroD (CLAN_1256).
(4) 3-Dehydroshikimate => Shikimate. Shikimate + NADP+ <=> 3-Dehydroshikimate + NADPH + H+ (R02413, EC 1.1.1.25). Catalysed by shikimate dehydrogenase: aroE (CLAN_0709).
(5) Shikimate => Shikimate 3-phosphate. ATP + Shikimate <=> ADP + Shikimate 3-phosphate (R02412, EC 2.7.1.71). Catalysed by shikimate kinase: aroK (CLAN_0475).
(6) Shikimate 3-phosphate => 5-O-(1-Carboxyvinyl)-3-phosphoshikimate. Phosphoenolpyruvate + Shikimate 3-phosphate <=> Orthophosphate + 5-O-(1-Carboxyvinyl)-3-phosphoshikimate (R03460, EC 2.5.1.19). Catalysed by 3-phosphoshikimate 1-carboxyvinyltransferase: aroA (CLAN_0613).
(7) 5-O-(1-Carboxyvinyl)-3-phosphoshikimate => Chorismate. 5-O-(1-Carboxyvinyl)-3-phosphoshikimate <=> Chorismate + Orthophosphate (R01714, EC 4.2.3.5). Catalysed by chorismate synthase: aroC (CLAN_0460).

Reaction sequence 5
(1) Chorismate => Anthranilate. Chorismate + Ammonia <=> Anthranilate + Pyruvate + H2O (R00985, EC 4.1.3.27). Catalysed by anthranilate synthase component I: trpE (CLAN_1325); anthranilate synthase/phosphoribosyltransferase: trpDG (CLAN_1326). Alternatively: Chorismate + L-Glutamine <=> Anthranilate + Pyruvate + L-Glutamate (R00986, EC 4.1.3.27). Catalysed by anthranilate synthase component I: trpE; anthranilate synthase/phosphoribosyltransferase: trpDG.
(2) Anthranilate => N-(5-Phospho-D-ribosyl)anthranilate. N-(5-Phospho-D-ribosyl)anthranilate + Diphosphate <=> Anthranilate + 5-Phospho-alpha-D-ribose 1-diphosphate (R01073, EC 2.4.2.18). Catalysed by anthranilate synthase/phosphoribosyltransferase: trpDG.
(3) N-(5-Phospho-D-ribosyl)anthranilate <=> 1-(2-Carboxyphenylamino)-1-deoxy-D-ribulose 5-phosphate (R03509, EC 5.3.1.24). Catalysed by phosphoribosylanthranilate isomerase: trpF (CLAN_1331).
(4) 1-(2-Carboxyphenylamino)-1-deoxy-D-ribulose 5-phosphate => Indoleglycerol phosphate. 1-(2-Carboxyphenylamino)-1-deoxy-D-ribulose 5-phosphate <=> Indoleglycerol phosphate + CO2 + H2O (R03508, EC 4.1.1.48). Catalysed by indole-3-glycerol phosphate synthase: trpC (CLAN_0972).
(5) Indoleglycerol phosphate => L-Tryptophan. L-Serine + Indoleglycerol phosphate <=> L-Tryptophan + D-Glyceraldehyde 3-phosphate + H2O (R02722, EC 4.2.1.20). Catalysed by tryptophan synthase alpha chain: trpA (CLAN_1333); tryptophan synthase beta chain: trpB (CLAN_1332).

Reaction sequence 6
(1) Glycerone phosphate <=> D-Glyceraldehyde 3-phosphate. D-Glyceraldehyde 3-phosphate <=> Glycerone phosphate (R01015, EC 5.3.1.1). Catalysed by triosephosphate isomerase (TIM): tpiA (CLAN_0240).
(2) D-Glyceraldehyde 3-phosphate <=> 3-Phospho-D-glyceroyl phosphate. D-Glyceraldehyde 3-phosphate + Orthophosphate + NAD+ <=> 3-Phospho-D-glyceroyl phosphate + NADH + H+ (R01061, EC 1.2.1.12). Catalysed by glyceraldehyde 3-phosphate dehydrogenase (phosphorylating): gapA (CLAN_0242).
(3) 3-Phospho-D-glyceroyl phosphate <=> 3-Phospho-D-glycerate. ATP + 3-Phospho-D-glycerate <=> ADP + 3-Phospho-D-glyceroyl phosphate (R01512, EC 2.7.2.3). Catalysed by phosphoglycerate kinase: pgk (CLAN_0241).
(4) 3-Phospho-D-glycerate <=> 2-Phospho-D-glycerate. 2-Phospho-D-glycerate <=> 3-Phospho-D-glycerate (R01518, EC 5.4.2.12). Catalysed by 2,3-bisphosphoglycerate-independent phosphoglycerate mutase: pgm (CLAN_1167).
(5) 2-Phospho-D-glycerate <=> Phosphoenolpyruvate. 2-Phospho-D-glycerate <=> Phosphoenolpyruvate + H2O (R00658, EC 4.2.1.11). Catalysed by enolase 1/2/3: eno (CLAN_0082).
(6) Phosphoenolpyruvate => Pyruvate. ATP + Pyruvate <=> ADP + Phosphoenolpyruvate (R00200, EC 2.7.1.40). Catalysed by pyruvate kinase: pykF (CLAN_0420).

Reaction sequence 7
(1) L-Aspartate => 4-Phospho-L-aspartate. Reaction R00480 (lysC), as in step 1 of reaction sequence 2.
(2) 4-Phospho-L-aspartate => L-Aspartate 4-semialdehyde. Reaction R02291 (asd), as in step 2 of reaction sequence 2.
(3) L-Aspartate 4-semialdehyde => L-Homoserine. L-Homoserine + NAD+ <=> L-Aspartate 4-semialdehyde + NADH + H+ (R01773, EC 1.1.1.3). Catalysed by homoserine dehydrogenase: hom (CLAN_0262). Alternatively: L-Homoserine + NADP+ <=> L-Aspartate 4-semialdehyde + NADPH + H+ (R01775, EC 1.1.1.3). Catalysed by homoserine dehydrogenase: hom.
(4) L-Homoserine => O-Phospho-L-homoserine. ATP + L-Homoserine <=> ADP + O-Phospho-L-homoserine (R01771, EC 2.7.1.39). Catalysed by homoserine kinase: thrB (CLAN_1351).
(5) O-Phospho-L-homoserine => L-Threonine. O-Phospho-L-homoserine + H2O <=> L-Threonine + Orthophosphate (R01466, EC 4.2.3.1). Catalysed by threonine synthase: thrC (CLAN_0749).

Reaction sequence 8
(1) L-Glutamate => N-Acetyl-L-glutamate. Acetyl-CoA + L-Glutamate <=> CoA + N-Acetyl-L-glutamate (R00259, EC 2.3.1.1). Catalysed by amino-acid N-acetyltransferase: CLAN_1045; glutamate N-acetyltransferase / amino-acid N-acetyltransferase: argJ (CLAN_1105).
(2) N-Acetyl-L-glutamate => N-Acetyl-L-glutamate 5-phosphate. ATP + N-Acetyl-L-glutamate <=> ADP + N-Acetyl-L-glutamate 5-phosphate (R02649, EC 2.7.2.8). Catalysed by acetylglutamate kinase: argB (CLAN_0750).
(3) N-Acetyl-L-glutamate 5-phosphate => N-Acetyl-L-glutamate 5-semialdehyde. N-Acetyl-L-glutamate 5-semialdehyde + Orthophosphate + NADP+ <=> N-Acetyl-L-glutamate 5-phosphate + NADPH + H+ (R03443, EC 1.2.1.38). Catalysed by N-acetyl-gamma-glutamyl-phosphate reductase: argC (CLAN_0223).
(4) N-Acetyl-L-glutamate 5-semialdehyde => N-Acetylornithine. N-Acetylornithine + 2-Oxoglutarate <=> N-Acetyl-L-glutamate 5-semialdehyde + L-Glutamate (R02283, EC 2.6.1.11). Catalysed by acetylornithine/N-succinyldiaminopimelate aminotransferase: argD.
(5) N-Acetylornithine => L-Ornithine. N-Acetylornithine + L-Glutamate <=> L-Ornithine + N-Acetyl-L-glutamate (R02282, EC 2.3.1.35). Catalysed by glutamate N-acetyltransferase / amino-acid N-acetyltransferase: argJ.

Reaction sequence 9
(1) D-Fructose 6-phosphate + D-Glyceraldehyde 3-phosphate <=> D-Erythrose 4-phosphate + D-Xylulose 5-phosphate (R01067, EC 2.2.1.1). Catalysed by transketolase: tkt (CLAN_1539).
(2) D-Erythrose 4-phosphate + D-Fructose 6-phosphate <=> Sedoheptulose 7-phosphate + D-Glyceraldehyde 3-phosphate. Sedoheptulose 7-phosphate + D-Glyceraldehyde 3-phosphate <=> D-Erythrose 4-phosphate + D-Fructose 6-phosphate (R08575, EC 2.2.1.2). Catalysed by transaldolase: tal (CLAN_0229).
(3) Sedoheptulose 7-phosphate + D-Glyceraldehyde 3-phosphate <=> D-Ribose 5-phosphate + D-Xylulose 5-phosphate (R01641, EC 2.2.1.1). Catalysed by transketolase: tkt.
(4) D-Xylulose 5-phosphate <=> D-Ribulose 5-phosphate. D-Ribulose 5-phosphate <=> D-Xylulose 5-phosphate (R01529, EC 5.1.3.1). Catalysed by ribulose-phosphate 3-epimerase: rpe (CLAN_0857).
(5) D-Ribulose 5-phosphate <=> D-Ribose 5-phosphate. D-Ribose 5-phosphate <=> D-Ribulose 5-phosphate (R01056, EC 5.3.1.6). Catalysed by ribose 5-phosphate isomerase B: rpiB (CLAN_0939).

Reaction sequence 10
(1) 3-Phospho-D-glycerate <=> 3-Phosphonooxypyruvate. 3-Phospho-D-glycerate + NAD+ <=> 3-Phosphonooxypyruvate + NADH + H+ (R01513, EC 1.1.1.95). Catalysed by D-3-phosphoglycerate dehydrogenase / 2-oxoglutarate reductase: serA (CLAN_0617).
(2) 3-Phosphonooxypyruvate <=> O-Phospho-L-serine. O-Phospho-L-serine + 2-Oxoglutarate <=> 3-Phosphonooxypyruvate + L-Glutamate (R04173, EC 2.6.1.52). Catalysed by phosphoserine aminotransferase: serC (CLAN_0337).
(3) O-Phospho-L-serine => L-Serine. O-Phospho-L-serine + H2O <=> L-Serine + Orthophosphate (R00582, EC 3.1.3.3). Catalysed by phosphoserine phosphatase: serB (CLAN_0228).

Reaction sequence 11
(1) Oxaloacetate + Acetyl-CoA => Citrate. Citrate + CoA <=> Acetyl-CoA + H2O + Oxaloacetate (R00351, EC 2.3.3.1, 2.3.3.5). Catalysed by citrate synthase: gltA (CLAN_0045); 2-methylcitrate synthase: prpC (CLAN_0439).
(2) Citrate => Isocitrate. Citrate <=> cis-Aconitate + H2O (R01325, EC 4.2.1.3). Catalysed by aconitate hydratase 2 / 2-methylisocitrate dehydratase: acnB (CLAN_1018). Then: Isocitrate <=> cis-Aconitate + H2O (R01900, EC 4.2.1.3). Catalysed by aconitate hydratase 2 / 2-methylisocitrate dehydratase: acnB. Alternatively: Citrate <=> Isocitrate (R01324, EC 4.2.1.3). Catalysed by aconitate hydratase 2 / 2-methylisocitrate dehydratase: acnB.
(3) Isocitrate => 2-Oxoglutarate. Isocitrate + NADP+ <=> Oxalosuccinate + NADPH + H+ (R01899, EC 1.1.1.42). Catalysed by isocitrate dehydrogenase: icd (CLAN_0851). Then: Oxalosuccinate <=> 2-Oxoglutarate + CO2 (R00268, EC 1.1.1.42). Catalysed by isocitrate dehydrogenase: icd. Alternatively: Isocitrate + NADP+ <=> 2-Oxoglutarate + CO2 + NADPH + H+ (R00267, EC 1.1.1.42). Catalysed by isocitrate dehydrogenase: icd.

Reaction sequence 12
(1) L-Glutamate => L-Glutamyl 5-phosphate. ATP + L-Glutamate <=> ADP + L-Glutamyl 5-phosphate (R00239, EC 2.7.2.11). Catalysed by glutamate 5-kinase: proB (CLAN_1229).
(2) L-Glutamyl 5-phosphate => L-Glutamate 5-semialdehyde. L-Glutamate 5-semialdehyde + Orthophosphate + NADP+ <=> L-Glutamyl 5-phosphate + NADPH + H+ (R03313, EC 1.2.1.41). Catalysed by glutamate-5-semialdehyde dehydrogenase: proA (CLAN_0471).
(3) L-Glutamate 5-semialdehyde => (S)-1-Pyrroline-5-carboxylate. L-Glutamate 5-semialdehyde <=> (S)-1-Pyrroline-5-carboxylate + H2O (R03314). Non-enzymatic.
(4) (S)-1-Pyrroline-5-carboxylate => L-Proline. L-Proline + NADP+ <=> (S)-1-Pyrroline-5-carboxylate + NADPH + H+ (R01251, EC 1.5.1.2). Catalysed by pyrroline-5-carboxylate reductase: proC (CLAN_0014).

Reaction sequence 13
(1) Carbamoyl phosphate + L-Ornithine => L-Citrulline. Carbamoyl phosphate + L-Ornithine <=> Orthophosphate + L-Citrulline (R01398, EC 2.1.3.3). Catalysed by ornithine carbamoyltransferase: argF (CLAN_0018).
(2) L-Citrulline + L-Aspartate => N-(L-Arginino)succinate. ATP + L-Citrulline + L-Aspartate <=> AMP + Diphosphate + N-(L-Arginino)succinate (R01954, EC 6.3.4.5). Catalysed by argininosuccinate synthase: argG (CLAN_0776).
(3) N-(L-Arginino)succinate => L-Arginine + Fumarate. N-(L-Arginino)succinate <=> Fumarate + L-Arginine (R01086, EC 4.3.2.1). Catalysed by argininosuccinate lyase: argH (CLAN_1122).

Reaction sequence 14
(1) L-Serine => O-Acetyl-L-serine. L-Serine + Acetyl-CoA <=> O-Acetyl-L-serine + CoA (R00586, EC 2.3.1.30). Catalysed by serine O-acetyltransferase: cysE (CLAN_0683).
(2) O-Acetyl-L-serine + Hydrogen sulfide => L-Cysteine. O-Acetyl-L-serine + Hydrogen sulfide <=> L-Cysteine + Acetate (R00897, EC 2.5.1.47). Catalysed by cysteine synthase: cysK (CLAN_0772).

Reaction sequence 15 (genes listed for only part of it)
(1) L-Aspartate => 4-Phospho-L-aspartate. Reaction R00480 (lysC), as in step 1 of reaction sequence 2.
(2) 4-Phospho-L-aspartate => L-Aspartate 4-semialdehyde. Reaction R02291 (asd), as in step 2 of reaction sequence 2.
(3) L-Aspartate 4-semialdehyde => L-Homoserine. Reaction R01773 (hom), as in step 3 of reaction sequence 7. Alternatively: Reaction R01775 (hom), as in step 3 of reaction sequence 7.
(4) L-Homoserine => O-Succinyl-L-homoserine. Succinyl-CoA + L-Homoserine <=> CoA + O-Succinyl-L-homoserine (R01777, EC 2.3.1.46). Catalysed by homoserine O-acetyltransferase/O-succinyltransferase: metX (CLAN_1071).
(5) O-Succinyl-L-homoserine => L-Cystathionine. Reaction R03260. No gene is listed for this step.
(6) From the product of step 3: L-Homoserine => O-Phospho-L-homoserine. Reaction R01771 (thrB), as in step 4 of reaction sequence 7.
(7) O-Phospho-L-homoserine => L-Cystathionine. Reaction R13363. No gene is listed for this step.
(8) L-Cystathionine => L-Homocysteine. Reaction R01286. No gene is listed for this step.
(9) L-Homocysteine => L-Methionine. 5-Methyltetrahydropteroyltri-L-glutamate + L-Homocysteine <=> Tetrahydropteroyltri-L-glutamate + L-Methionine (R04405, EC 2.1.1.14). Catalysed by 5-methyltetrahydropteroyltriglutamate--homocysteine methyltransferase: metE (CLAN_0804).

Reaction sequence 16
(1) Chorismate <=> Prephenate (R01715, EC 5.4.99.5). Catalysed by chorismate mutase / prephenate dehydratase: pheA (CLAN_0347).
(2) Prephenate => 3-(4-Hydroxyphenyl)pyruvate. Prephenate + NAD+ <=> 3-(4-Hydroxyphenyl)pyruvate + CO2 + NADH + H+ (R01728, EC 1.3.1.12). Catalysed by prephenate dehydrogenase: tyrA (CLAN_1355).
(3) 3-(4-Hydroxyphenyl)pyruvate => L-Tyrosine. L-Tyrosine + 2-Oxoglutarate <=> 3-(4-Hydroxyphenyl)pyruvate + L-Glutamate (R00734, EC 2.6.1.1, 2.6.1.9). Catalysed by aspartate aminotransferase: aspB (CLAN_0682); histidinol-phosphate aminotransferase: hisC.

Reaction sequence 17 (genes listed for only part of it)
(1) Pyruvate => (R)-2-Methylmalate. Reaction R07399. No gene is listed for this step.
(2) (R)-2-Methylmalate => 2-Methylmaleate. (R)-2-Methylmalate <=> 2-Methylmaleate + H2O (R03896, EC 4.2.1.35). Catalysed by 3-isopropylmalate/(R)-2-methylmalate dehydratase large subunit: leuC (CLAN_1501); 3-isopropylmalate/(R)-2-methylmalate dehydratase small subunit: leuD (CLAN_1450).
(3) 2-Methylmaleate => D-erythro-3-Methylmalate. 2-Methylmaleate + H2O <=> D-erythro-3-Methylmalate (R03898, EC 4.2.1.35). Catalysed by 3-isopropylmalate/(R)-2-methylmalate dehydratase large subunit: leuC; 3-isopropylmalate/(R)-2-methylmalate dehydratase small subunit: leuD.
(4) D-erythro-3-Methylmalate => 2-Oxobutanoate. 2-Oxobutanoate + CO2 + NADH + H+ <=> D-erythro-3-Methylmalate + NAD+ (R00994, EC 1.1.1.85). Catalysed by 3-isopropylmalate dehydrogenase: leuB (CLAN_1449).

Further reactions
L-Threonine => 2-Oxobutanoate. L-Threonine <=> 2-Oxobutanoate + Ammonia (R00996, EC 4.3.1.19). Catalysed by threonine dehydratase: ilvA (CLAN_0574).
L-Methionine => S-Adenosyl-L-methionine. Orthophosphate + Diphosphate + S-Adenosyl-L-methionine <=> ATP + L-Methionine + H2O (R00177, EC 2.5.1.6). Catalysed by S-adenosylmethionine synthetase: metK (CLAN_0814).
S-Ribosyl-L-homocysteine => L-Homocysteine. S-Ribosyl-L-homocysteine <=> (S)-4,5-Dihydroxypentane-2,3-dione + L-Homocysteine (R01291, EC 4.4.1.21). Catalysed by S-ribosylhomocysteine lyase: luxS (CLAN_1005).
D-Fructose 1,6-bisphosphate <=> D-Glyceraldehyde 3-phosphate. D-Fructose 1,6-bisphosphate <=> Glycerone phosphate + D-Glyceraldehyde 3-phosphate (R01068, EC 4.1.2.13). Catalysed by fructose-bisphosphate aldolase, class II: fbaA (CLAN_1011).
Prephenate => Phenylpyruvate. Prephenate <=> Phenylpyruvate + H2O + CO2 (R01373, EC 4.2.1.51). Catalysed by chorismate mutase / prephenate dehydratase: pheA.
Phenylpyruvate => L-Phenylalanine. L-Phenylalanine + 2-Oxoglutarate <=> Phenylpyruvate + L-Glutamate (R00694, EC 2.6.1.1, 2.6.1.9). Catalysed by aspartate aminotransferase: aspB; histidinol-phosphate aminotransferase: hisC.
L-Arogenate => L-Phenylalanine. L-Arogenate <=> L-Phenylalanine + H2O + CO2 (R00691, EC 4.2.1.51). Catalysed by chorismate mutase / prephenate dehydratase: pheA.
D-Ribose 5-phosphate => 5-Phospho-alpha-D-ribose 1-diphosphate. ATP + D-Ribose 5-phosphate <=> AMP + 5-Phospho-alpha-D-ribose 1-diphosphate (R01049, EC 2.7.6.1). Catalysed by ribose-phosphate pyrophosphokinase: prs (CLAN_0177).
Pyruvate => Oxaloacetate. ATP + Pyruvate + HCO3- <=> ADP + Orthophosphate + Oxaloacetate (R00344, EC 6.4.1.1). Catalysed by pyruvate carboxylase subunit A: pycA (CLAN_1036); pyruvate carboxylase subunit B: pycB (CLAN_1120).
3-Methyl-2-oxobutanoic acid => alpha-Isopropylmalate. alpha-Isopropylmalate + CoA <=> Acetyl-CoA + 3-Methyl-2-oxobutanoic acid + H2O (R01213, EC 2.3.3.13). Catalysed by 2-isopropylmalate synthase: CLAN_1022, leuA (CLAN_1146).
alpha-Isopropylmalate => (2R,3S)-3-Isopropylmalate. (2R,3S)-3-Isopropylmalate <=> alpha-Isopropylmalate (R10170, EC 4.2.1.33). Catalysed by 3-isopropylmalate/(R)-2-methylmalate dehydratase large subunit: leuC; 3-isopropylmalate/(R)-2-methylmalate dehydratase small subunit: leuD.
(2R,3S)-3-Isopropylmalate => 4-Methyl-2-oxopentanoate. (2R,3S)-3-Isopropylmalate + NAD+ <=> 4-Methyl-2-oxopentanoate + CO2 + NADH + H+ (R10052, EC 1.1.1.85). Catalysed by 3-isopropylmalate dehydrogenase: leuB.
L-Aspartate <=> Oxaloacetate. L-Aspartate + 2-Oxoglutarate <=> Oxaloacetate + L-Glutamate (R00355, EC 2.6.1.1). Catalysed by aspartate aminotransferase: aspB.
L-Glutamate => L-Glutamine. ATP + L-Glutamate + Ammonia <=> ADP + Orthophosphate + L-Glutamine (R00253, EC 6.3.1.2). Catalysed by glutamine synthetase: glnA (CLAN_0839).
Glycine <=> L-Serine. 5,10-Methylenetetrahydrofolate + Glycine + H2O <=> Tetrahydrofolate + L-Serine (R00945, EC 2.1.2.1). Catalysed by glycine hydroxymethyltransferase: glyA (CLAN_0706).
L-Serine => Pyruvate. L-Serine <=> Pyruvate + Ammonia (R00220, EC 4.3.1.19). Catalysed by threonine dehydratase: ilvA.
(S)-1-Pyrroline-5-carboxylate => L-Proline. L-Proline + NAD+ <=> (S)-1-Pyrroline-5-carboxylate + NADH + H+ (R01248, EC 1.5.1.2). Catalysed by pyrroline-5-carboxylate reductase: proC.
O-Phospho-L-serine => L-Cysteine. O-Phospho-L-serine + Hydrogen sulfide <=> L-Cysteine + Orthophosphate (R07274, EC 2.5.1.47). Catalysed by cysteine synthase: cysK.
L-Histidinol => L-Histidine. L-Histidinol + 2 NAD+ + H2O <=> L-Histidine + 2 NADH + 2 H+ (R01158, EC 1.1.1.23). Catalysed by histidinol dehydrogenase: hisD.
L-Leucine <=> 4-Methyl-2-oxopentanoate. L-Leucine + 2-Oxoglutarate <=> 4-Methyl-2-oxopentanoate + L-Glutamate (R01090, EC 2.6.1.42). Catalysed by branched-chain amino acid aminotransferase: ilvE.

This pathway is Biosynthesis of amino acids - Campylobacter lanienae.
KEGG pathway clx01230
Class: Pathway map

Modules complete in this genome
Valine/isoleucine biosynthesis, pyruvate => valine / 2-oxobutanoate => isoleucine (M00019)
Serine biosynthesis, glycerate-3P => serine (M00020)
Cysteine biosynthesis, serine => cysteine (M00021)
Shikimate pathway, phosphoenolpyruvate + erythrose-4P => chorismate (M00022)
Tryptophan biosynthesis, chorismate => tryptophan (M00023)
Histidine biosynthesis, PRPP => histidine (M00026)
Ornithine biosynthesis, glutamate => ornithine (M00028)
Citrate cycle, first carbon oxidation, oxaloacetate => 2-oxoglutarate (M00010)
Glycolysis, core module involving three-carbon compounds (M00002)
PRPP biosynthesis, ribose-5P => PRPP (M00005)
Pentose phosphate pathway, non-oxidative phase, fructose-6P => ribose-5P (M00007)
Proline biosynthesis, glutamate => proline (M00015)
Lysine biosynthesis, succinyl-DAP pathway, aspartate => lysine (M00016)
Threonine biosynthesis, aspartate => homoserine => threonine (M00018)
Isoleucine biosynthesis, threonine => 2-oxobutanoate => isoleucine (M00570)
Leucine biosynthesis, 2-oxoisovalerate => 2-oxoisocaproate (M00432)
Arginine biosynthesis, ornithine => arginine (M00844)
